# Glycine, serine and threonine metabolism - Pantoea ananatis LMG 20103
KEGG pathway pam00260
Organism: Pantoea ananatis LMG 20103 (Prokaryotes > Bacteria > Enterobacteria > Pantoea)
The steps and any description are KEGG's general ones. This genome's genes are matched to them by orthology.
Class: Metabolism > Amino acid metabolism

Serine is derived from 3-phospho-D-glycerate, an intermediate of glycolysis, and glycine is derived from serine. Threonine is an essential amino acid, which animals cannot synthesize. In bacteria and plants, threonine is derived from aspartate.

Threonine biosynthesis, aspartate => homoserine => threonine (module M00018, complete in this genome)
1) L-Aspartate => 4-Phospho-L-aspartate. ATP + L-Aspartate <=> ADP + 4-Phospho-L-aspartate (R00480, EC 2.7.2.4). Catalysed by aspartate kinase: lysC (PANA_0247); bifunctional aspartokinase / homoserine dehydrogenase 1: thrA (PANA_0655); bifunctional aspartokinase / homoserine dehydrogenase 2: metL (PANA_3848).
2) 4-Phospho-L-aspartate => L-Aspartate 4-semialdehyde. L-Aspartate 4-semialdehyde + Orthophosphate + NADP+ <=> 4-Phospho-L-aspartate + NADPH + H+ (R02291, EC 1.2.1.11). Catalysed by aspartate-semialdehyde dehydrogenase: asd (PANA_3702).
3) L-Aspartate 4-semialdehyde <=> L-Homoserine. L-Homoserine + NAD+ <=> L-Aspartate 4-semialdehyde + NADH + H+ (R01773, EC 1.1.1.3). Catalysed by bifunctional aspartokinase / homoserine dehydrogenase 1: thrA; bifunctional aspartokinase / homoserine dehydrogenase 2: metL. Alternatively: L-Homoserine + NADP+ <=> L-Aspartate 4-semialdehyde + NADPH + H+ (R01775, EC 1.1.1.3). Catalysed by bifunctional aspartokinase / homoserine dehydrogenase 1: thrA; bifunctional aspartokinase / homoserine dehydrogenase 2: metL.
4) L-Homoserine => O-Phospho-L-homoserine. ATP + L-Homoserine <=> ADP + O-Phospho-L-homoserine (R01771, EC 2.7.1.39). Catalysed by homoserine kinase: thrB (PANA_0656).
5) O-Phospho-L-homoserine => L-Threonine. O-Phospho-L-homoserine + H2O <=> L-Threonine + Orthophosphate (R01466, EC 4.2.3.1). Catalysed by threonine synthase: thrC (PANA_0657).

Serine biosynthesis, glycerate-3P => serine (module M00020, complete in this genome)
1) 3-Phospho-D-glycerate <=> 3-Phosphonooxypyruvate. 3-Phospho-D-glycerate + NAD+ <=> 3-Phosphonooxypyruvate + NADH + H+ (R01513, EC 1.1.1.95). Catalysed by D-3-phosphoglycerate dehydrogenase / 2-oxoglutarate reductase: serA (PANA_3196), serA (PANA_2952), gyaR (PANA_1607).
2) 3-Phosphonooxypyruvate <=> O-Phospho-L-serine. O-Phospho-L-serine + 2-Oxoglutarate <=> 3-Phosphonooxypyruvate + L-Glutamate (R04173, EC 2.6.1.52). Catalysed by phosphoserine aminotransferase: serC (PANA_1350).
3) O-Phospho-L-serine => L-Serine. O-Phospho-L-serine + H2O <=> L-Serine + Orthophosphate (R00582, EC 3.1.3.3). Catalysed by phosphoserine phosphatase: serB (PANA_0618).

Betaine biosynthesis, choline => betaine (module M00555, complete in this genome)
1) Choline => Betaine aldehyde. Choline + Acceptor <=> Betaine aldehyde + Reduced acceptor (R01025, EC 1.1.99.1). Catalysed by choline dehydrogenase: betA (PANA_2168).
2) Betaine aldehyde => Betaine. Betaine aldehyde + NAD+ + H2O <=> Betaine + NADH + 2 H+ (R02565, EC 1.2.1.8). Catalysed by betaine-aldehyde dehydrogenase: betB (PANA_2167). Alternatively: Betaine aldehyde + NADP+ + H2O <=> Betaine + NADPH + 2 H+ (R02566, EC 1.2.1.8). Catalysed by betaine-aldehyde dehydrogenase: betB.

Glycine cleavage system (module M00621, complete in this genome)
1) Glycine + Lipoylprotein <=> [Protein]-S8-aminomethyldihydrolipoyllysine + CO2 (R03425, EC 1.4.4.2). Catalysed by glycine cleavage system P protein (glycine dehydrogenase): gcvP (PANA_3187).
2) [Protein]-S8-aminomethyldihydrolipoyllysine + Tetrahydrofolate <=> Dihydrolipoylprotein + 5,10-Methylenetetrahydrofolate + Ammonia (R04125, EC 2.1.2.10). Catalysed by glycine cleavage system T protein (aminomethyltransferase): gcvT (PANA_3189).
3) Dihydrolipoylprotein => Lipoylprotein. Dihydrolipoylprotein + NAD+ <=> Lipoylprotein + NADH + H+ (R03815, EC 1.8.1.4). Catalysed by dihydrolipoyl dehydrogenase: lpdA (PANA_0745).
4) From the substrate of step 2: Glycine + Tetrahydrofolate => Ammonia + 5,10-Methylenetetrahydrofolate. Glycine + Tetrahydrofolate + NAD+ <=> 5,10-Methylenetetrahydrofolate + Ammonia + CO2 + NADH + H+ (R01221, EC 1.4.1.27). Catalysed by glycine cleavage system P protein (glycine dehydrogenase): gcvP; dihydrolipoyl dehydrogenase: lpdA; glycine cleavage system T protein (aminomethyltransferase): gcvT; glycine cleavage system H protein: gcvH (PANA_3188).

Further reactions
L-Aspartate 4-semialdehyde => L-2,4-Diaminobutanoate. L-Glutamate + L-Aspartate 4-semialdehyde <=> 2-Oxoglutarate + L-2,4-Diaminobutanoate (R06977, EC 2.6.1.76). Catalysed by diaminobutyrate-2-oxoglutarate transaminase: dat (PANA_4108).
Glycine <=> L-Serine. 5,10-Methylenetetrahydrofolate + Glycine + H2O <=> Tetrahydrofolate + L-Serine (R00945, EC 2.1.2.1). Catalysed by glycine hydroxymethyltransferase: glyA1 (PANA_2877).
L-Serine => Pyruvate. L-Serine <=> Pyruvate + Ammonia (R00220, EC 4.3.1.17, 4.3.1.19). Catalysed by L-serine dehydratase: sdaA (PANA_2142); threonine dehydratase: tdcB (PANA_0884), ilvA (PANA_3825), tdcB (PANA_3471).
L-2,4-Diaminobutanoate => 1,3-Diaminopropane. L-2,4-Diaminobutanoate <=> 1,3-Diaminopropane + CO2 (R07650, EC 4.1.1.86). Catalysed by L-2,4-diaminobutyrate decarboxylase: ddc (PANA_0635), ddc (PANA_4109).
L-Threonine <=> Glycine. L-Threonine <=> Glycine + Acetaldehyde (R00751, EC 4.1.2.48). Catalysed by threonine aldolase: ltaE (PANA_1328).
Glycine <=> L-2-Amino-3-oxobutanoic acid. Acetyl-CoA + Glycine <=> CoA + L-2-Amino-3-oxobutanoic acid (R00371, EC 2.3.1.29). Catalysed by glycine C-acetyltransferase: kbl (PANA_3885).
Glycine <=> L-Allothreonine. L-Allothreonine <=> Glycine + Acetaldehyde (R06171, EC 4.1.2.48). Catalysed by threonine aldolase: ltaE.
L-Allothreonine => L-2-Amino-3-oxobutanoic acid. L-Allothreonine + NADP+ <=> L-2-Amino-3-oxobutanoic acid + NADPH + H+ (R10851, EC 1.1.1.381). Catalysed by 3-hydroxy acid dehydrogenase / malonic semialdehyde reductase: ydfG (PANA_1965).
L-Threonine => 2-Oxobutanoate. L-Threonine <=> 2-Oxobutanoate + Ammonia (R00996, EC 4.3.1.19). Catalysed by threonine dehydratase: tdcB, ilvA.
L-Threonine => L-2-Amino-3-oxobutanoic acid. L-Threonine + NAD+ <=> L-2-Amino-3-oxobutanoic acid + NADH + H+ (R01465, EC 1.1.1.103). Catalysed by threonine 3-dehydrogenase: tdh (PANA_3884).
L-Serine <=> D-Serine (R00589, EC 5.1.1.10). Catalysed by amino-acid racemase: ygeA (PANA_4083).
D-Serine <=> Pyruvate. D-Serine <=> Pyruvate + Ammonia (R00221, EC 4.3.1.18). Catalysed by D-serine dehydratase: dsdA (PANA_3103).
L-Serine => Phosphatidylserine. CDP-diacylglycerol + L-Serine <=> CMP + Phosphatidylserine (R01800, EC 2.7.8.8). Catalysed by CDP-diacylglycerol---serine O-phosphatidyltransferase: pssA (PANA_3006).
L-Serine => L-Tryptophan. L-Serine + Indoleglycerol phosphate <=> L-Tryptophan + D-Glyceraldehyde 3-phosphate + H2O (R02722, EC 4.2.1.20). Catalysed by tryptophan synthase alpha chain: trpA (PANA_2070); tryptophan synthase beta chain: trpB (PANA_2069).
D-Glycerate <=> Hydroxypyruvate. D-Glycerate + NAD+ <=> Hydroxypyruvate + NADH + H+ (R01388, EC 1.1.1.29, 1.1.1.81). Catalysed by glycerate dehydrogenase: hprA (PANA_0570), yiaE (PANA_4154); glyoxylate/hydroxypyruvate/2-ketogluconate reductase: tkrA (PANA_0077); glyoxylate/hydroxypyruvate reductase: ycdW (PANA_1555), ycdW (PANA_2406).
D-Glycerate <=> Hydroxypyruvate. D-Glycerate + NADP+ <=> Hydroxypyruvate + NADPH + H+ (R01392, EC 1.1.1.79, 1.1.1.81). Catalysed by glyoxylate/hydroxypyruvate/2-ketogluconate reductase: tkrA; glyoxylate/hydroxypyruvate reductase: ycdW.
D-Glycerate => 2-Phospho-D-glycerate. D-Glycerate + ATP <=> 2-Phospho-D-glycerate + ADP (R08572, EC 2.7.1.165). Catalysed by glycerate 2-kinase: garK (PANA_3081).
2-Phospho-D-glycerate <=> 3-Phospho-D-glycerate (R01518, EC 5.4.2.11). Catalysed by 2,3-bisphosphoglycerate-dependent phosphoglycerate mutase: gpmA (PANA_1200); 2,3-bisphosphoglycerate-dependent phosphoglycerate mutase: gpmB (PANA_0650).

Modules complete in this genome
Serine biosynthesis, glycerate-3P => serine (M00020)
Threonine biosynthesis, aspartate => homoserine => threonine (M00018)
Betaine biosynthesis, choline => betaine (M00555)
Glycine cleavage system (M00621)
